Gut microbiome atlas model msp_0301: Citrate cycle (TCA cycle)
Organism: Faecalibacterium prausnitzii 1 (metagenomic species pangenome msp_0301)
8 reactions.
The model file names no subsystems; reactions are grouped by the subsystem or pathway that their identifiers have in BiGG, VMH, KEGG or MetaCyc, so a group may be only a fragment of its pathway.

- H+ + Oxalosuccinate => CO2 + 2-Oxoglutarate in the cytosol. Oxalosuccinate:NADP+ oxidoreductase (decarboxylating) (EC 1.1.1.42), no gene assigned.
- CoA + 2-Oxoglutarate + 2 Oxidizedferredoxin => CO2 + 2 H+ + Succinyl-CoA + 2 Reducedferredoxin in the cytosol. 2-oxoglutarate:ferredoxin oxidoreductase (decarboxylating) (EC 1.2.7.3), no gene assigned.
- H2O + Acetyl-CoA + Oxaloacetate => CoA + H+ + Citrate in the cytosol. Citrate oxaloacetate-lyase ((pro-3S)-CH2COO- -> acetyl-CoA) (EC 2.3.3.1, 2.3.3.3, 4.1.3.7), no gene assigned.
- Citrate <=> H2O + cis-Aconitate in the cytosol. citrate hydro-lyase (EC 4.2.1.3, 4.2.1.4), no gene assigned.
- Isocitrate <=> H2O + cis-Aconitate in the cytosol. isocitrate hydro-lyase (EC 4.2.1.3), no gene assigned.
- L-Malate <=> H2O + Fumarate in the cytosol. (S)-Malate hydro-lyase (EC 4.2.1.2), no gene assigned.
- Succinate + Q <=> Fumarate + QH2 in the cytosol. Succinate:ubiquinone oxidoreductase (EC 1.3.5.1), no gene assigned.
- NADPH + H+ + Oxalosuccinate => NADP + Isocitrate in the cytosol. Isocitrate:NADP+ oxidoreductase (decarboxylating) (EC 1.1.1.42), no gene assigned.